# Cardiolipin Biosynthesis CL(i-15:0/i-18:0/23:0/24:0) (PW551594)

Organism: Mus musculus
Category: Metabolic
Propagated by homology from PW484911

## Summary
Cardiolipin (CL) is an important component of the inner mitochondrial membrane where it constitutes about 20% of the total lipid composition. It is essential for the optimal function of numerous enzymes that are involved in mitochondrial energy metabolism (Wikipedia). Cardiolipin biosynthesis occurs mainly in the mitochondria, but there also exists an alternative synthesis route for CDP-diacylglycerol that takes place in the endoplasmic reticulum. This second route may supplement this pathway. All membrane-localized enzymes are coloured dark green in the image. First, dihydroxyacetone phosphate (or glycerone phosphate) from glycolysis is used by the cytosolic enzyme glycerol-3-phosphate dehydrogenase [NAD(+)] to synthesize sn-glycerol 3-phosphate. Second, the mitochondrial outer membrane enzyme glycerol-3-phosphate acyltransferase esterifies an acyl-group to the sn-1 position of sn-glycerol 3-phosphate to form 1-acyl-sn-glycerol 3-phosphate (lysophosphatidic acid or LPA). Third, the enzyme 1-acyl-sn-glycerol-3-phosphate acyltransferase converts LPA into phosphatidic acid (PA or 1,2-diacyl-sn-glycerol 3-phosphate) by esterifying an acyl-group to the sn-2 position of the glycerol backbone. PA is then transferred to the inner mitochondrial membrane to continue cardiolipin synthesis. Fourth, magnesium-dependent phosphatidate cytidylyltransferase catalyzes the conversion of PA into CDP-diacylglycerol. Fifth, CDP-diacylglycerol--glycerol-3-phosphate 3-phosphatidyltransferase synthesizes phosphatidylglycerophosphate (PGP). Sixth, phosphatidylglycerophosphatase and protein-tyrosine phosphatase dephosphorylates PGP to form phosphatidylglycerol (PG). Last, cardiolipin synthase catalyzes the synthesis of cardiolipin by transferring a phosphatidyl group from a second CDP-diacylglycerol to PG. It requires a divalent metal cation cofactor.

## Proteins
Glycerol-3-phosphate dehydrogenase [NAD(+)], cytoplasmic (Gpd1, P13707); Glycerol-3-phosphate dehydrogenase [NAD(+)], cytoplasmic (Gpd1, Q5DTS5); 1-Acyl-sn-glycerol-3-phosphate acyltransferase epsilon (Agpat5, Q9D1E8); 1-acyl-sn-glycerol-3-phosphate acyltransferase epsilon (Agpat5, Q8CGN6); Phosphatidate cytidylyltransferase 2 (Cds2, Q99L43); Phosphatidate cytidylyltransferase 2 (Cds2, Q6NSU1); CDP-diacylglycerol--glycerol-3-phosphate 3-phosphatidyltransferase, mitochondrial (Pgs1, Q8BHF7); CDP-diacylglycerol--glycerol-3-phosphate 3-phosphatidyltransferase, mitochondrial (Pgs1, Q8R4R7); Phosphatidylglycerophosphatase and protein-tyrosine phosphatase 1 (Ptpmt1, Q66GT5); Phosphatidylglycerophosphatase and protein-tyrosine phosphatase 1 (Ptpmt1, Q9D622); Glycerol-3-phosphate acyltransferase; Cardiolipin synthase

## Genes in the diagram
Gpam, Crls1

## Metabolites
CDP-DG(i-15:0/i-18:0); Coenzyme A; Cytidine monophosphate; Cytidine triphosphate; Dihydroxyacetone phosphate; Glycerol 3-phosphate; Hydrogen Ion; Isooctadecanoyl-CoA; Isopentadecanoyl-CoA; LysoPA(i-15:0/0:0); NAD; NADH; PG(16:0/16:0); Phosphate; Pyrophosphate; Water

## Reactions among these elements
1. Dihydroxyacetone phosphate + NADH => Glycerol 3-phosphate + NAD; enzyme: Glycerol-3-phosphate dehydrogenase [NAD(+)], cytoplasmic (Gpd1)
2. Isopentadecanoyl-CoA + Glycerol 3-phosphate => Coenzyme A + LysoPA(i-15:0/0:0); enzyme: Glycerol-3-phosphate acyltransferase